EMBL GEMs Lactobacillus vaginalis DSM 5837 ATCC 49540: Cysteine Metabolism
Organism: Lactobacillus vaginalis DSM 5837 ATCC 49540
10 reactions and 8 genes.
The model file names no subsystems; reactions are grouped by the subsystem or pathway that their identifiers have in BiGG, VMH, KEGG or MetaCyc, so a group may be only a fragment of its pathway.

1. Alanyl aminopeptidase (cys-gly) (AMPTASECG), EC 3.4.13.18
   Cys-Gly + H2O -> L-Cysteine + Glycine  (cytosol)
   Genes: WP_003717153.1 or WP_003717697.1

2. Cysteine synthase  Thiosulfate (AHSERL4), EC 2.5.1.47, 2.5.1.49, 4.2.99.8
   O-Acetyl-L-serine + Reduced thioredoxin + Thiosulfate <-> Acetate + L-Cysteine + H+ + Sulfite + Oxidized thioredoxin  (cytosol)

3. Cysteine Desulfhydrase (CYSDS), EC 4.4.1.8
   L-Cysteine + H2O -> Hydrogen sulfide + Ammonium + Pyruvate  (cytosol)
   Genes: WP_003717504.1

4. Sulfite reductase  NADPH2 (SULR), EC 1.8.1.2
   5 H+ + 3 NADPH + Sulfite -> 3 H2O + Hydrogen sulfide + 3 NADP+  (cytosol)

5. Sulfate adenyltransferase (SADT2), EC 2.7.7.4
   ATP + GTP + H2O + Sulfate -> Adenosine 5'-phosphosulfate + GDP + Phosphate + Diphosphate  (cytosol)
   Genes: tuf

6. Adenylyl-sulfate kinase (ADSK), EC 2.7.1.25
   Adenosine 5'-phosphosulfate + ATP -> ADP + H+ + 3'-Phosphoadenylyl sulfate  (cytosol)
   Genes: WP_003717479.1

7. Phosphoadenylyl-sulfate reductase (thioredoxin) (PAPSR), EC 1.8.4.8
   3'-Phosphoadenylyl sulfate + Reduced thioredoxin -> 2 H+ + Adenosine 3',5'-bisphosphate + Sulfite + Oxidized thioredoxin  (cytosol)
   Genes: WP_003716512.1

8. 3',5'-bisphosphate nucleotidase (BPNT), EC 3.1.3.7
   H2O + Adenosine 3',5'-bisphosphate -> AMP + Phosphate  (cytosol)

9. Serine O-acetyltransferase (SERAT), EC 2.3.1.30
   Acetyl-CoA + L-Serine <-> O-Acetyl-L-serine + CoA  (cytosol)
   Genes: WP_003717217.1

10. O-acetyl-L-serine sulfhydrylase (SLCYSS), EC 2.5.1.47
   O-Acetyl-L-serine + Thiosulfate -> Acetate + S-Sulfo-L-cysteine  (cytosol)
   Genes: WP_040531782.1

Genes: WP_003717479.1, WP_003717153.1, WP_003717697.1, WP_003717504.1, WP_003716512.1, tuf, WP_003717217.1, WP_040531782.1